Vibrionaceae_NWS_MAG_00017_testmultiplegenomes (TheMEMOLab/SalmonMicrobialGenomeAtlas_SMGA): Glycerophospholipid metabolism
Organism: an organism or community that the file does not name
4 reactions and 2 genes.
The model file names no subsystems; reactions are grouped by the subsystem or pathway that their identifiers have in BiGG, VMH, KEGG or MetaCyc, so a group may be only a fragment of its pathway.

1. sn Glycero 3 phosphocholine glycerophosphohydrolase, EC 3.1.4.2, 3.1.4.46
   H2O + Sn-Glycero-3-phosphocholine => H+ + Glycerol 3-phosphate + Choline  (cytosol)
   Genes: Vibrionaceae_NWS_MAG_00017__testmultiplegenomes.RAST.CDS.2055

2. sn Glycerol 3 phosphate NAD plus 2 oxidoreductase, EC 1.1.1.8, 1.1.1.94
   NAD+ + Glycerol 3-phosphate <=> H+ + NADH + Dihydroxyacetone phosphate  (cytosol)
   Genes: Vibrionaceae_NWS_MAG_00017__testmultiplegenomes.RAST.CDS.1261

3. sn Glycerol 3 phosphate NADP plus 2 oxidoreductase, EC 1.1.1.94
   NADP+ + Glycerol 3-phosphate <=> H+ + NADPH + Dihydroxyacetone phosphate  (cytosol)
   Genes: Vibrionaceae_NWS_MAG_00017__testmultiplegenomes.RAST.CDS.1261

4. sn Glycero 3 phosphoethanolamine glycerophosphohydrolase, EC 3.1.4.2, 3.1.4.46
   H2O + Sn-Glycero-3-phosphoethanolamine => H+ + Glycerol 3-phosphate + Ethanolamine  (cytosol)
   Genes: Vibrionaceae_NWS_MAG_00017__testmultiplegenomes.RAST.CDS.2055

Genes: Vibrionaceae_NWS_MAG_00017__testmultiplegenomes.RAST.CDS.1261, Vibrionaceae_NWS_MAG_00017__testmultiplegenomes.RAST.CDS.2055